One subsystem of Path2Models BMID000000140551, a genome-scale metabolic model of Thermus scotoductus (strain ATCC 700910 / SA-01): 3 reactions and 5 genes.
The model assigns no subsystems; reactions are grouped by the KEGG pathway of their KEGG reaction, so a group may be only a fragment of its pathway. Arrows are two-way because the pipeline did not curate directions.

1. Acetyl-CoA:acetyl-CoA C-acetyltransferase, EC 2.3.1.16, 2.3.1.9
   CoA + acetoacetyl-CoA(4-) ⇌ 2 acetyl-CoA(4-)  (intracellular)
   Genes: TSC_c07740
   KEGG R00238

2. (S)-3-hydroxy-3-methylglutaryl-CoA acetoacetate-lyase (acetyl-CoA-forming), EC 4.1.3.4
   acetoacetate + acetyl-CoA(4-) ⇌ (3S)-3-hydroxy-3-methylglutaryl-CoA(5-)  (intracellular)
   Genes: TSC_c19410 or MetaCyc_GCD4_1938_MONOMER
   KEGG R01360

3. (R)-3-Hydroxybutanoate:NAD+ oxidoreductase, EC 1.1.1.30
   (R)-3-hydroxybutanoate + NAD(+) ⇌ H(+) + NADH(2-) + acetoacetate  (intracellular)
   Genes: TSC_c09010 or MetaCyc_GCD4_900_MONOMER
   KEGG R01361

Subsystem: Synthesis and degradation of ketone bodies